Cardiolipin Biosynthesis CL(22:5(7Z,10Z,13Z,16Z,19Z)/18:4(6Z,9Z,12Z,15Z)/22:5(7Z,10Z,13Z,16Z,19Z)/20:3(11Z,14Z,17Z)) (SMP0245002)

Organism: Homo sapiens
Category: Metabolite Pathway / Metabolic

Description
Cardiolipin (CL) is an important component of the inner mitochondrial membrane where it constitutes about 20% of the total lipid composition. It is essential for the optimal function of numerous enzymes that are involved in mitochondrial energy metabolism (Wikipedia). Cardiolipin biosynthesis occurs mainly in the mitochondria, but there also exists an alternative synthesis route for CDP-diacylglycerol that takes place in the endoplasmic reticulum. This second route may supplement this pathway. All membrane-localized enzymes are coloured dark green in the image. First, dihydroxyacetone phosphate (or glycerone phosphate) from glycolysis is used by the cytosolic enzyme glycerol-3-phosphate dehydrogenase [NAD(+)] to synthesize sn-glycerol 3-phosphate. Second, the mitochondrial outer membrane enzyme glycerol-3-phosphate acyltransferase esterifies an acyl-group to the sn-1 position of sn-glycerol 3-phosphate to form 1-acyl-sn-glycerol 3-phosphate (lysophosphatidic acid or LPA). Third, the enzyme 1-acyl-sn-glycerol-3-phosphate acyltransferase converts LPA into phosphatidic acid (PA or 1,2-diacyl-sn-glycerol 3-phosphate) by esterifying an acyl-group to the sn-2 position of the glycerol backbone. PA is then transferred to the inner mitochondrial membrane to continue cardiolipin synthesis. Fourth, magnesium-dependent phosphatidate cytidylyltransferase catalyzes the conversion of PA into CDP-diacylglycerol. Fifth, CDP-diacylglycerol--glycerol-3-phosphate 3-phosphatidyltransferase synthesizes phosphatidylglycerophosphate (PGP). Sixth, phosphatidylglycerophosphatase and protein-tyrosine phosphatase dephosphorylates PGP to form phosphatidylglycerol (PG). Last, cardiolipin synthase catalyzes the synthesis of cardiolipin by transferring a phosphatidyl group from a second CDP-diacylglycerol to PG. It requires a divalent metal cation cofactor.

Proteins
Glycerol-3-phosphate dehydrogenase [NAD(+)], cytoplasmic (GPD1, P21695); 1-Acyl-sn-glycerol-3-phosphate acyltransferase epsilon (AGPAT5, Q9NUQ2); Phosphatidate cytidylyltransferase 2 (CDS2, O95674); CDP-diacylglycerol--glycerol-3-phosphate 3-phosphatidyltransferase, mitochondrial (PGS1, Q32NB8); Phosphatidylglycerophosphatase and protein-tyrosine phosphatase 1 (PTPMT1, Q8WUK0); Cardiolipin synthase (CRLS1, Q9UJA2); Glycerol-3-phosphate acyltransferase

Genes in the diagram
GPAM

Metabolites
Clupanodonoyl-CoA; Coenzyme A; Cytidine monophosphate; Cytidine triphosphate; Dihydroxyacetone phosphate; Glycerol 3-phosphate; Hydrogen Ion; LysoPA(22:5(7Z,10Z,13Z,16Z,19Z)/0:0); NAD; NADH; PA(22:5(7Z,10Z,13Z,16Z,19Z)/18:4(6Z,9Z,12Z,15Z)); PG(16:0/16:0); Phosphate; Pyrophosphate; Stearidonoyl-CoA; Water

Reactions among these elements
1. Dihydroxyacetone phosphate + NADH => Glycerol 3-phosphate + NAD; catalyst: Glycerol-3-phosphate dehydrogenase [NAD(+)], cytoplasmic (GPD1)
2. Clupanodonoyl-CoA + Glycerol 3-phosphate => Coenzyme A + LysoPA(22:5(7Z,10Z,13Z,16Z,19Z)/0:0); catalyst: Glycerol-3-phosphate acyltransferase (GPAM)

References
PMID 16678169, PMID 21173190, PMID 22409430, PMID 18238778, PMID 24549054, PMID 7772607, PMID 14702039, PMID 17974005